Pantothenate and CoA biosynthesis - Wolbachia endosymbiont of Dipetalonema caudispina
KEGG pathway weu00770
Organism: Wolbachia endosymbiont of Dipetalonema caudispina (Prokaryotes > Bacteria > Alphaproteobacteria > Wolbachia)
Genes are placed on KEGG's reference pathway by orthology. The organism may not use every step.
Class: Metabolism > Metabolism of cofactors and vitamins

## Reactions
- Pantetheine 4'-phosphate <=> Dephospho-CoA. ATP + Pantetheine 4'-phosphate <=> Diphosphate + Dephospho-CoA (R03035, EC 2.7.7.3). Catalysed by pantetheine-phosphate adenylyltransferase: coaD (GOY14_02125).
- Dephospho-CoA => CoA. ATP + Dephospho-CoA <=> ADP + CoA (R00130, EC 2.7.1.24). Catalysed by dephospho-CoA kinase: GOY14_02595.
- CoA + Apo-[acyl-carrier protein] => Acyl-carrier protein + Adenosine 3',5'-bisphosphate. CoA + Apo-[acyl-carrier protein] <=> Adenosine 3',5'-bisphosphate + Acyl-carrier protein (R01625, EC 2.7.8.7). Catalysed by holo-[acyl-carrier protein] synthase: GOY14_00350.
